Cardiolipin Biosynthesis CL(14:0/16:1(9Z)/18:0/22:0) (SMP0008328, PW009186)

Organism: Saccharomyces cerevisiae
Category: Metabolite Pathway / Metabolic

Summary
The biosynthesis of cardiolipin (CL) begins in the endoplasmic reticulum. Glycerone phosphate interacts with an NADPH resulting in the release of NADP and glycerol 3-phosphate. Glycerol 3-phosphate reacts with glycerol-3-phosphate O-acyltransferase resulting in the release of 1-acyl-sn-glycerol 3-phosphate (lysophosphatidic acid or LysoPA). The resulting compound reacts with an acyl-CoA via lysophosphatidate acyltransferase, resulting in the release of a phosphatidic acid (PA or 1,2-diacyl-sn-glycerol 3-phosphate). Phosphatidic acid is transported to the mitochondrial outer membrane. Once in, it gets transported into the mitochondrial inner membrane. The phosphatidic acid reacts with cytidine triphosphate through a phosphatidate cytidyltransferase resulting in the release of a CDP-diacylglycerol (CDP-DG). The resulting compound reacts with a glycerol 3-phosphate through a CDP-diacylglycerol-glycerol-3-phosphate 3-phosphatidyltransferase resulting in the release of cytidine monophosphate and phosphatidylglycerophosphate (PGP). PGP reacts with phosphatidylglycerophosphatase GEP4 resulting in the release of phosphatidylglycerol (PG). PG reacts with a CDP-DG through a cardiolipin synthase resulting in the release of CL and cytidine monophosphate. Cardiolipin remodelling begins with the removal of an acyl chain to form 1-monolysocardiolipin (1-MLCL) via the lipase Cld1p. This is followed by the enzyme Taz1p transferring an acyl chain from a phospholipid (e.g. phosphatidylcholine) to reform cardiolipin.

Proteins
Glycerol-3-phosphate O-acyltransferase 2 (GPT2, P36148); Glycerol-3-phosphate O-acyltransferase 1 (SCT1, P32784); acyl-CoA:lyso-phospholipid acyltransferase (ALE1, Q08548); Probable 1-acyl-sn-glycerol-3-phosphate acyltransferase (SLC1, P33333); Lipase 4 (TGL4, P36165); Lysophosphatidic acid:oleoyl-CoA acyltransferase 1 (LOA1, Q06508); Lipase 5 (TGL5, Q12043); CDP-diacylglycerol--glycerol-3-phosphate 3-phosphatidyltransferase (PGS1, P25578); Phosphatidate cytidylyltransferase, mitochondrial (TAM41, P53230); Phosphatidylglycerophosphatase GEP4, mitochondrial (GEP4, P38812); Protein UPS1, mitochondrial (UPS1, Q05776); Mitochondrial distribution and morphology protein 34 (MDM34, P53083); Phosphatidate cytidylyltransferase (CDS1, P38221); Mitochondrial distribution and morphology protein 35 (MDM35, O60200); Maintenance of mitochondrial morphology protein 1 (MMM1, P41800); Mitochondrial distribution and morphology protein 10 (MDM10, P18409); Mitochondrial distribution and morphology protein 12 (MDM12, Q92328); Cardiolipin synthase (CMP-forming) (CRD1, Q07560); lipase Cldp1 (CENPK1137D_3078, N1P9W4); transacylase Taz1p (CENPK1137D_1833, N1NWI7)

Metabolites
(2E)-Hexadecenoyl-CoA; 1-MLCL(0:0/16:0/16:0/16:0); 1-palmitoylglycerol 3-phosphate; 2-MLCL(16:0/16:0/16:0/0:0); CDP-DG(14:0/16:1(9Z)); CDP-DG(18:0/22:0); CL(14:0/16:1(9Z)/18:0/22:0); Coenzyme A; Cytidine monophosphate; Cytidine triphosphate; Glycerol 3-phosphate; Glycerone phosphate; Hydrogen Ion; NADP; NADPH; PA(14:0/16:1(9Z)); PG(14:0/16:1(9Z)); PGP(14:0/16:1(9Z)); Palmityl-CoA; Phosphate; Pyrophosphate; Water

Reactions
1. Hydrogen Ion + Glycerone phosphate + NADPH => NADP + Glycerol 3-phosphate
2. (2E)-Hexadecenoyl-CoA + Glycerol 3-phosphate => Coenzyme A + 1-palmitoylglycerol 3-phosphate; catalyst: Glycerol-3-phosphate O-acyltransferase (GPT2, SCT1)
3. Palmityl-CoA + 1-palmitoylglycerol 3-phosphate => Coenzyme A + PA(14:0/16:1(9Z)); catalyst: oleoyl-CoA: lysophosphatidate acyltransferase (LOA1, ALE1, TGL4, SLC1, TGL5)
4. Transport: PA(14:0/16:1(9Z)) [Mitochondrial Outer Membrane] => PA(14:0/16:1(9Z)) [Inner Membrane]; transporter: Ups1/Mdm35p heterodimer (UPS1, MDM35)
5. Transport: PA(14:0/16:1(9Z)) [Endoplasmic Reticulum] => PA(14:0/16:1(9Z)) [Mitochondrial Outer Membrane]; transporter: ERMES COMPLEX (MMM1, MDM12, MDM10, MDM34)
6. Cytidine triphosphate + Hydrogen Ion + PA(14:0/16:1(9Z)) => CDP-DG(14:0/16:1(9Z)) + Pyrophosphate; catalyst: Phosphatidate cytidylyltransferase (CDS1, TAM41); EC 2.7.7.41
7. CDP-DG(14:0/16:1(9Z)) + Glycerol 3-phosphate => Cytidine monophosphate + PGP(14:0/16:1(9Z)) + Hydrogen Ion; catalyst: CDP-diacylglycerol--glycerol-3-phosphate 3-phosphatidyltransferase (PGS1); EC 2.7.8.5
8. Water + PGP(14:0/16:1(9Z)) => PG(14:0/16:1(9Z)) + Phosphate; catalyst: Phosphatidylglycerophosphatase GEP4, mitochondrial (GEP4); EC 3.1.3.27
9. PG(14:0/16:1(9Z)) + CDP-DG(18:0/22:0) => Cytidine monophosphate + CL(14:0/16:1(9Z)/18:0/22:0) + Hydrogen Ion; catalyst: Cardiolipin synthase (CMP-forming) (CRD1); EC 2.7.8.41
10. CL(14:0/16:1(9Z)/18:0/22:0) => CL(14:0/16:1(9Z)/18:0/22:0) (the change is not specified)
11. CL(14:0/16:1(9Z)/18:0/22:0) => 1-MLCL(0:0/16:0/16:0/16:0); catalyst: lipase Cldp1 (CENPK1137D_3078)
12. 1-MLCL(0:0/16:0/16:0/16:0) => 2-MLCL(16:0/16:0/16:0/0:0)
13. 2-MLCL(16:0/16:0/16:0/0:0) => 2-MLCL(16:0/16:0/16:0/0:0) (the change is not specified)
14. 2-MLCL(16:0/16:0/16:0/0:0) => CL(14:0/16:1(9Z)/18:0/22:0); catalyst: transacylase Taz1p (CENPK1137D_1833)

References
PMID 8196651, PMID 7961476, PMID 15210723, PMID 7476212, PMID 8789261, PMID 9169874, PMID 11544256, PMID 8196765, PMID 24374639, PMID 7608137, PMID 1332308, PMID 8972579, PMID 8203164